A KEGG organism pathway
Organism: Arcanobacterium phocisimile (Prokaryotes > Bacteria > Actinomycetota > Arcanobacterium) (part 3 of 3)
Projected from a reference pathway through KEGG orthologs, so not all of it need apply to this organism.

Further reactions:
  Deoxyadenosine <=> Adenine. Deoxyadenosine + Orthophosphate <=> Adenine + 2-Deoxy-D-ribose 1-phosphate (R02557, EC 2.4.2.1). Catalysed by purine-nucleoside phosphorylase: JTE88_06380; purine-nucleoside phosphorylase: JTE88_05165.
  ATP <=> dATP. ATP + Formate <=> dATP + CO2 + H2O (R11634, EC 1.1.98.6). Catalysed by ribonucleoside-triphosphate reductase (formate): JTE88_08410.
  Methanesulfonic acid <=> Sulfite. Methanesulfonic acid + Reduced FMN + Oxygen <=> FMN + Sulfite + H2O + Formaldehyde (R10206, EC 1.14.14.34, 1.14.14.5). Catalysed by FMN reductase: JTE88_03675.
  Dimethyl sulfide <=> Dimethyl sulfoxide. Dimethyl sulfide + Menaquinone + H2O <=> Dimethyl sulfoxide + Menaquinol (R09501, EC 1.8.5.3). Catalysed by anaerobic dimethyl sulfoxide reductase subunit A: JTE88_06345; anaerobic dimethyl sulfoxide reductase subunit B: dmsB (JTE88_06340).
  1-(5'-Phosphoribosyl)-5-amino-4-imidazolecarboxamide <=> 5-Amino-4-imidazolecarboxyamide. 1-(5'-Phosphoribosyl)-5-amino-4-imidazolecarboxamide + Diphosphate <=> 5-Amino-4-imidazolecarboxyamide + 5-Phospho-alpha-D-ribose 1-diphosphate (R04378, EC 2.4.2.7). Catalysed by adenine phosphoribosyltransferase: JTE88_04160.
  Hypoxanthine <=> Deoxyinosine. Deoxyinosine + Orthophosphate <=> Hypoxanthine + 2-Deoxy-D-ribose 1-phosphate (R02748, EC 2.4.2.1). Catalysed by purine-nucleoside phosphorylase: JTE88_06380; purine-nucleoside phosphorylase: JTE88_05165.
  IMP <=> GMP. IMP + Ammonia + NADP+ <=> GMP + NADPH + H+ (R01134, EC 1.7.1.7). Catalysed by GMP reductase: JTE88_06005.
  Dimethylallyl diphosphate <=> tRNA containing 6-isopentenyladenosine. Dimethylallyl diphosphate + tRNA adenine <=> Diphosphate + tRNA containing 6-isopentenyladenosine (R01122, EC 2.5.1.75). Catalysed by tRNA dimethylallyltransferase: miaA (JTE88_03205).
  2-Oxobutanoate <=> Propanoyl-CoA. 2-Oxobutanoate + CoA <=> Propanoyl-CoA + Formate (R06987, EC 2.3.1.54). Catalysed by formate C-acetyltransferase: pflB.
  D-Fructose <=> D-Fructose 6-phosphate. ATP + D-Fructose <=> ADP + D-Fructose 6-phosphate (R00760, EC 2.7.1.4). Catalysed by fructokinase: JTE88_00145, JTE88_07675.
  D-Fructose 1-phosphate <=> Glycerone phosphate. D-Fructose 1-phosphate <=> Glycerone phosphate + D-Glyceraldehyde (R02568, EC 4.1.2.13). Catalysed by fructose-bisphosphate aldolase, class II: fbaA.
  alpha-D-Glucose <=> beta-D-Glucose (R01602, EC 5.1.3.3). Catalysed by aldose 1-epimerase: JTE88_05135.
  beta-D-Glucose <=> beta-D-Glucose 6-phosphate. ATP + beta-D-Glucose <=> ADP + beta-D-Glucose 6-phosphate (R01600, EC 2.7.1.2). Catalysed by glucokinase: JTE88_00260, JTE88_01605.
  beta-D-Glucose <=> beta-D-Glucose 6-phosphate. Polyphosphate + beta-D-Glucose <=> Polyphosphate + beta-D-Glucose 6-phosphate (R02187, EC 2.7.1.63). Catalysed by polyphosphate glucokinase: JTE88_03715, JTE88_06880.
  alpha-D-Glucose 6-phosphate <=> alpha-D-Glucose. Protein N(pi)-phospho-L-histidine + D-Glucose <=> Protein histidine + alpha-D-Glucose 6-phosphate (R02738, EC 2.7.1.199). Catalysed by sugar PTS system EIIA component: JTE88_07835.
  CTP <=> CMP. CTP + H2O <=> CMP + Diphosphate (R00515, EC 3.6.1.-). Catalysed by nucleoside triphosphate pyrophosphatase: maf (JTE88_07265).
  CMP <=> Cytidine. CMP + H2O <=> Cytidine + Orthophosphate (R00511, EC 3.1.3.5). Catalysed by 5'-nucleotidase: JTE88_05985; 5'-nucleotidase: JTE88_06145; 5'-nucleotidase / UDP-sugar diphosphatase: JTE88_00105.
  Cytidine <=> Uridine. Cytidine + H2O <=> Uridine + Ammonia (R01878, EC 3.5.4.5). Catalysed by cytidine deaminase: JTE88_06405.
  CMP <=> Cytidine. ATP + Cytidine <=> ADP + CMP (R00513, EC 2.7.1.48). Catalysed by uridine kinase: udk (JTE88_07080).
  CMP <=> Cytidine. UTP + Cytidine <=> UDP + CMP (R00516). Catalysed by uridine kinase: udk.
  CMP <=> Cytidine. GTP + Cytidine <=> GDP + CMP (R00517, EC 2.7.1.48). Catalysed by uridine kinase: udk.
  CMP <=> Cytidine. dATP + Cytidine <=> dADP + CMP (R01548). Catalysed by uridine kinase: udk.
  CMP <=> Cytidine. dGTP + Cytidine <=> dGDP + CMP (R02091). Catalysed by uridine kinase: udk.
  CMP <=> Cytidine. dCTP + Cytidine <=> dCDP + CMP (R02371). Catalysed by uridine kinase: udk.
  CMP <=> Cytidine. dUTP + Cytidine <=> dUDP + CMP (R02372). Catalysed by uridine kinase: udk.
  CDP <=> CMP. ATP + CMP <=> ADP + CDP (R00512, EC 2.7.4.25). Catalysed by CMP/dCMP kinase: cmk (JTE88_04405).
  dCTP <=> dUTP. dCTP + H2O <=> dUTP + Ammonia (R02325, EC 3.5.4.13). Catalysed by dCTP deaminase: JTE88_00690.
  dUDP <=> dUMP. ATP + dUMP <=> ADP + dUDP (R02098, EC 2.7.4.9). Catalysed by dTMP kinase: JTE88_08390.
  dUTP <=> UTP. UTP + Formate <=> dUTP + CO2 + H2O (R11635, EC 1.1.98.6). Catalysed by ribonucleoside-triphosphate reductase (formate): JTE88_08410.
  CTP <=> dCTP. CTP + Formate <=> dCTP + CO2 + H2O (R11636, EC 1.1.98.6). Catalysed by ribonucleoside-triphosphate reductase (formate): JTE88_08410.
  L-Serine <=> Dehydroalanine. L-Serine <=> Dehydroalanine + H2O (R00590, EC 4.3.1.17). Catalysed by L-serine dehydratase: JTE88_04085.
  L-Serine <=> 5,10-Methylenetetrahydromethanopterin. L-Serine + 5,6,7,8-Tetrahydromethanopterin <=> 5,10-Methylenetetrahydromethanopterin + Glycine + H2O (R09099, EC 2.1.2.1). Catalysed by glycine hydroxymethyltransferase: JTE88_06450.
  Chitobiose <=> N-Acetyl-D-glucosamine. Chitobiose + H2O <=> 2 N-Acetyl-D-glucosamine (R00022, EC 3.2.1.52). Catalysed by hexosaminidase: JTE88_00745, JTE88_03520.
  Hydroxyproline <=> L-1-Pyrroline-3-hydroxy-5-carboxylate. Hydroxyproline + NAD+ <=> L-1-Pyrroline-3-hydroxy-5-carboxylate + NADH + H+ (R03291, EC 1.5.1.2). Catalysed by pyrroline-5-carboxylate reductase: proC.
  Hydroxyproline <=> L-1-Pyrroline-3-hydroxy-5-carboxylate. Hydroxyproline + NADP+ <=> L-1-Pyrroline-3-hydroxy-5-carboxylate + NADPH + H+ (R03293, EC 1.5.1.2). Catalysed by pyrroline-5-carboxylate reductase: proC.
  alpha-D-Ribose 1-phosphate <=> D-Ribose 5-phosphate (R01057, EC 5.4.2.2). Catalysed by phosphoglucomutase: JTE88_00600.
  UMP <=> UTP. UTP + H2O <=> UMP + Diphosphate (R00662, EC 3.6.1.-). Catalysed by nucleoside triphosphate pyrophosphatase: maf.
  UMP <=> Uridine. UMP + H2O <=> Uridine + Orthophosphate (R00963, EC 3.1.3.5). Catalysed by 5'-nucleotidase: JTE88_05985; 5'-nucleotidase: JTE88_06145; 5'-nucleotidase / UDP-sugar diphosphatase: JTE88_00105.
  UMP <=> Uracil. UMP + Diphosphate <=> Uracil + 5-Phospho-alpha-D-ribose 1-diphosphate (R00966, EC 2.4.2.9). Catalysed by uracil phosphoribosyltransferase: upp (JTE88_08630).
  UMP <=> Uridine. UTP + Uridine <=> UDP + UMP (R00967). Catalysed by uridine kinase: udk.
  UMP <=> Uridine. GTP + Uridine <=> GDP + UMP (R00968, EC 2.7.1.48). Catalysed by uridine kinase: udk.
  UMP <=> Uridine. ITP + Uridine <=> IDP + UMP (R00970). Catalysed by uridine kinase: udk.
  UMP <=> Uridine. dGTP + Uridine <=> dGDP + UMP (R01880). Catalysed by uridine kinase: udk.
  UMP <=> Uridine. dTTP + Uridine <=> dTDP + UMP (R02097). Catalysed by uridine kinase: udk.
  UMP <=> Uridine. dCTP + Uridine <=> dCDP + UMP (R02327). Catalysed by uridine kinase: udk.
  UMP <=> Uridine. dUTP + Uridine <=> dUDP + UMP (R02332). Catalysed by uridine kinase: udk.
  Thiamin diphosphate <=> Thiamin monophosphate. Thiamin diphosphate + H2O <=> Thiamin monophosphate + Orthophosphate (R00615, EC 3.6.1.-). Catalysed by ribosome biogenesis GTPase / thiamine phosphate phosphatase: rsgA.
  Thiamin diphosphate <=> Thiamin triphosphate. Thiamin diphosphate + ADP <=> Thiamin triphosphate + AMP (R11319, EC 2.7.4.3). Catalysed by adenylate kinase: JTE88_06920.
  myo-Inositol <=> 2,4,6/3,5-Pentahydroxycyclohexanone. myo-Inositol + NAD+ <=> 2,4,6/3,5-Pentahydroxycyclohexanone + NADH + H+ (R01183, EC 1.1.1.18). Catalysed by myo-inositol 2-dehydrogenase / D-chiro-inositol 1-dehydrogenase: iolG (JTE88_00190).
  2,4,6/3,5-Pentahydroxycyclohexanone <=> 3D-3,5/4-Trihydroxycyclohexane-1,2-dione. 2,4,6/3,5-Pentahydroxycyclohexanone <=> 3D-3,5/4-Trihydroxycyclohexane-1,2-dione + H2O (R02782, EC 4.2.1.44). Catalysed by inosose dehydratase: JTE88_00185.
  3D-3,5/4-Trihydroxycyclohexane-1,2-dione <=> 5-Deoxy-D-glucuronate. 3D-3,5/4-Trihydroxycyclohexane-1,2-dione + H2O <=> 5-Deoxy-D-glucuronate (R08603, EC 3.7.1.22). Catalysed by 3D-(3,5/4)-trihydroxycyclohexane-1,2-dione acylhydrolase (decyclizing): iolD (JTE88_00220).
  5-Deoxy-D-glucuronate <=> 2-Deoxy-5-keto-D-gluconic acid (R08503, EC 5.3.1.30). Catalysed by 5-deoxy-glucuronate isomerase: iolB (JTE88_00215).
  1-Phosphatidyl-D-myo-inositol <=> Phosphatidyl-myo-inositol monomannoside. GDP-D-mannose + 1-Phosphatidyl-D-myo-inositol <=> GDP + Phosphatidyl-myo-inositol monomannoside (R12038, EC 2.4.1.345). Catalysed by phosphatidyl-myo-inositol alpha-mannosyltransferase: JTE88_04105.
  Triacylated phosphatidyl-myo-inositol monomannoside <=> Triacylated phosphatidyl-myo-inositol dimannoside. GDP-D-mannose + Triacylated phosphatidyl-myo-inositol monomannoside <=> GDP + Triacylated phosphatidyl-myo-inositol dimannoside (R12041, EC 2.4.1.346). Catalysed by phosphatidyl-myo-inositol dimannoside synthase: JTE88_05545.
  Phosphatidyl-myo-inositol monomannoside <=> Phosphatidyl-myo-inositol dimannoside. GDP-D-mannose + Phosphatidyl-myo-inositol monomannoside <=> GDP + Phosphatidyl-myo-inositol dimannoside (R12040, EC 2.4.1.346). Catalysed by phosphatidyl-myo-inositol dimannoside synthase: JTE88_05545.
  2-Polyprenyl-6-methoxy-1,4-benzoquinone <=> 2-Polyprenyl-3-methyl-6-methoxy-1,4-benzoquinone. 2-Polyprenyl-6-methoxy-1,4-benzoquinone + S-Adenosyl-L-methionine <=> 2-Polyprenyl-3-methyl-6-methoxy-1,4-benzoquinone + S-Adenosyl-L-homocysteine (R08774). Catalysed by demethylmenaquinone methyltransferase / 2-methoxy-6-polyprenyl-1,4-benzoquinol methylase: JTE88_01440.
  Links Ubiquinol and Ubiquinone. 2 Ubiquinol + Oxygen + 4 H+ <=> 2 Ubiquinone + 2 H2O + 4 H+ (R11325, EC 7.1.1.7). Catalysed by cytochrome bd ubiquinol oxidase subunit I: JTE88_05450; cytochrome bd ubiquinol oxidase subunit II: cydB (JTE88_05455).
  meso-2,6-Diaminoheptanedioate <=> UDP-N-acetylmuramoyl-L-alanyl-gamma-D-glutamyl-meso-2,6-diaminopimelate. ATP + UDP-N-acetylmuramoyl-L-alanyl-D-glutamate + meso-2,6-Diaminoheptanedioate <=> ADP + Orthophosphate + UDP-N-acetylmuramoyl-L-alanyl-gamma-D-glutamyl-meso-2,6-diaminopimelate (R02788, EC 6.3.2.13). Catalysed by UDP-N-acetylmuramoyl-L-alanyl-D-glutamate--2,6-diaminopimelate ligase: JTE88_03290.
  UDP-N-acetylmuramoyl-L-alanyl-gamma-D-glutamyl-meso-2,6-diaminopimelate <=> UDP-N-acetylmuramoyl-L-alanyl-D-glutamyl-6-carboxy-L-lysyl-D-alanyl-D-alanine. ATP + UDP-N-acetylmuramoyl-L-alanyl-gamma-D-glutamyl-meso-2,6-diaminopimelate + D-Alanyl-D-alanine <=> ADP + Orthophosphate + UDP-N-acetylmuramoyl-L-alanyl-D-glutamyl-6-carboxy-L-lysyl-D-alanyl-D-alanine (R04617, EC 6.3.2.10). Catalysed by UDP-N-acetylmuramoyl-tripeptide--D-alanyl-D-alanine ligase: JTE88_03295.
  UDP-N-acetylmuramoyl-L-alanyl-D-glutamyl-6-carboxy-L-lysyl-D-alanyl-D-alanine <=> Undecaprenyl-diphospho-N-acetylmuramoyl-L-alanyl-D-glutamyl-meso-2,6-diaminopimeloyl-D-alanyl-D-alanine. UDP-N-acetylmuramoyl-L-alanyl-D-glutamyl-6-carboxy-L-lysyl-D-alanyl-D-alanine + di-trans,poly-cis-Undecaprenyl phosphate <=> UMP + Undecaprenyl-diphospho-N-acetylmuramoyl-L-alanyl-D-glutamyl-meso-2,6-diaminopimeloyl-D-alanyl-D-alanine (R05630, EC 2.7.8.13). Catalysed by phospho-N-acetylmuramoyl-pentapeptide-transferase: JTE88_03300.
  Undecaprenyl-diphospho-N-acetylmuramoyl-L-alanyl-D-glutamyl-meso-2,6-diaminopimeloyl-D-alanyl-D-alanine <=> Undecaprenyl-diphospho-N-acetylmuramoyl-(N-acetylglucosamine)-L-alanyl-D-glutamyl-meso-2,6-diaminopimeloyl-D-alanyl-D-alanine. Undecaprenyl-diphospho-N-acetylmuramoyl-L-alanyl-D-glutamyl-meso-2,6-diaminopimeloyl-D-alanyl-D-alanine + UDP-N-acetyl-alpha-D-glucosamine <=> Undecaprenyl-diphospho-N-acetylmuramoyl-(N-acetylglucosamine)-L-alanyl-D-glutamyl-meso-2,6-diaminopimeloyl-D-alanyl-D-alanine + UDP (R05032, EC 2.4.1.227). Catalysed by UDP-N-acetylglucosamine--N-acetylmuramyl-(pentapeptide) pyrophosphoryl-undecaprenol N-acetylglucosamine transferase: JTE88_03315.
  Sucrose <=> D-Glucose + D-Fructose. Sucrose + H2O <=> D-Fructose + D-Glucose (R00801, EC 3.2.1.20). Catalysed by alpha-glucosidase: JTE88_07595.
  3-Hydroxyanthranilate <=> Cinnavalininate. 2 3-Hydroxyanthranilate + 4 Oxygen <=> Cinnavalininate + 2 Superoxide + 2 Hydrogen peroxide + 2 H+ (R02670, EC 1.11.1.6). Catalysed by catalase: JTE88_06550.
  Nicotinate D-ribonucleotide <=> Nicotinate. Nicotinate D-ribonucleotide + Diphosphate + ADP + Orthophosphate <=> Nicotinate + 5-Phospho-alpha-D-ribose 1-diphosphate + ATP + H2O + H+ (R01724, EC 6.3.4.21). Catalysed by nicotinate phosphoribosyltransferase: JTE88_05690.
  Nicotinate <=> Nicotinamide. Nicotinamide + H2O <=> Nicotinate + Ammonia (R01268, EC 3.5.1.19). Catalysed by nicotinamidase/pyrazinamidase: JTE88_07870.
  Nicotinate D-ribonucleotide <=> Deamino-NAD+. Deamino-NAD+ + H2O <=> AMP + Nicotinate D-ribonucleotide (R03004, EC 3.6.1.22). Catalysed by NAD+ diphosphatase: nudC (JTE88_02015).
  Nicotinate D-ribonucleotide <=> Nicotinate D-ribonucleoside. Nicotinate D-ribonucleotide + H2O <=> Nicotinate D-ribonucleoside + Orthophosphate (R03346, EC 3.1.3.5). Catalysed by 5'-nucleotidase: JTE88_05985; 5'-nucleotidase: JTE88_06145; 5'-nucleotidase / UDP-sugar diphosphatase: JTE88_00105.
  Nicotinate D-ribonucleoside <=> Nicotinate. Nicotinate D-ribonucleoside + Orthophosphate <=> Nicotinate + alpha-D-Ribose 1-phosphate + H+ (R02295, EC 2.4.2.1). Catalysed by purine-nucleoside phosphorylase: JTE88_06380; purine-nucleoside phosphorylase: JTE88_05165.
  NAD+ <=> NADP+. ATP + NAD+ <=> ADP + NADP+ (R00104, EC 2.7.1.23). Catalysed by NAD+ kinase: JTE88_04825.
  dGDP <=> dGTP. dGTP + Pyruvate <=> dGDP + Phosphoenolpyruvate (R01858, EC 2.7.1.40). Catalysed by pyruvate kinase: pyk.
  dGDP <=> dGMP. ATP + dGMP <=> ADP + dGDP (R02090, EC 2.7.4.8). Catalysed by guanylate kinase: gmk.
  dCDP <=> dCMP. ATP + dCMP <=> ADP + dCDP (R01665, EC 2.7.4.25). Catalysed by CMP/dCMP kinase: cmk.
  L-Alanine <=> D-Alanine (R00401, EC 5.1.1.1). Catalysed by alanine racemase: alr (JTE88_06840).
  Indole <=> L-Tryptophan. L-Serine + Indole <=> L-Tryptophan + H2O (R00674, EC 4.2.1.20). Catalysed by tryptophan synthase beta chain: trpB.
  O-Phospho-L-serine <=> L-Cysteine. O-Phospho-L-serine + Hydrogen sulfide <=> L-Cysteine + Orthophosphate (R07274, EC 2.5.1.47). Catalysed by cysteine synthase: cysK.
  Thymine <=> Thymidine. Thymidine + Orthophosphate <=> Thymine + 2-Deoxy-D-ribose 1-phosphate (R01570, EC 2.4.2.4). Catalysed by thymidine phosphorylase: JTE88_06400.
  Thymidine <=> dTMP. ATP + Thymidine <=> ADP + dTMP (R01567, EC 2.7.1.21). Catalysed by thymidine kinase: JTE88_03910.
  dTTP <=> dTMP. dTTP + H2O <=> dTMP + Diphosphate (R11323, EC 3.6.1.-). Catalysed by nucleoside triphosphate pyrophosphatase: maf.
  Thymidine <=> dTMP. dTMP + H2O <=> Thymidine + Orthophosphate (R01569, EC 3.1.3.5). Catalysed by 5'-nucleotidase: JTE88_05985; 5'-nucleotidase: JTE88_06145; 5'-nucleotidase / UDP-sugar diphosphatase: JTE88_00105.
  ADP-glucose <=> alpha-Maltose 1-phosphate. ADP-glucose + D-Glucose 1-phosphate <=> ADP + alpha-Maltose 1-phosphate (R11530, EC 2.4.1.342). Catalysed by alpha-maltose-1-phosphate synthase: glgA (JTE88_04730).
  alpha-Maltose 1-phosphate <=> Amylose. alpha-Maltose 1-phosphate + Amylose(n) <=> Orthophosphate + Amylose(n+2) (R09994, EC 2.4.99.16). Catalysed by starch synthase (maltosyl-transferring): JTE88_01890.
  Starch <=> Dextrin. Starch <=> Dextrin + Maltose (R02112, EC 3.2.1.1). Catalysed by maltose alpha-D-glucosyltransferase / alpha-amylase: treS (JTE88_01885).
  Maltodextrin <=> Maltose. Maltodextrin + H2O <=> Maltose (R11262, EC 3.2.1.1). Catalysed by maltose alpha-D-glucosyltransferase / alpha-amylase: treS.
  Maltose <=> D-Glucose. Maltose + H2O <=> 2 D-Glucose (R00028, EC 3.2.1.20). Catalysed by alpha-glucosidase: JTE88_07595.
  Maltose <=> alpha,alpha-Trehalose (R01557, EC 5.4.99.16). Catalysed by maltose alpha-D-glucosyltransferase / alpha-amylase: treS.
  Maltose <=> D-Glucose. Amylose + n D-Glucose <=> n Maltose (R05196, EC 2.4.1.25). Catalysed by 4-alpha-glucanotransferase: malQ.
  Maltose <=> alpha-Maltose 1-phosphate. ATP + Maltose <=> ADP + alpha-Maltose 1-phosphate (R09945, EC 2.7.1.175). Catalysed by maltokinase: JTE88_01880.
  Tetrahydrobiopterin <=> 7,8-Dihydrobiopterin. Tetrahydrobiopterin + NADP+ <=> 7,8-Dihydrobiopterin + NADPH + H+ (R11765, EC 1.5.1.3). Catalysed by dihydrofolate reductase: JTE88_02120.
  Galactosylceramide <=> GM4. Galactosylceramide + N-Acetylneuraminate <=> GM4 + H2O (R04018, EC 3.2.1.18). Catalysed by sialidase-1: JTE88_00110, JTE88_01305, JTE88_08530.
  Reduced FMN <=> FMN. Reduced FMN + NADP+ <=> FMN + NADPH + H+ (R05706, EC 1.5.1.38). Catalysed by FMN reductase: JTE88_03675.
  2-Hydroxyhepta-2,4-dienedioate <=> 2,4-Dihydroxyhept-2-enedioate. 2-Hydroxyhepta-2,4-dienedioate + H2O <=> 2,4-Dihydroxyhept-2-enedioate (R06897, EC 4.2.1.-). Catalysed by 2-oxo-hept-3-ene-1,7-dioate hydratase: JTE88_07375.
  2-Oxohept-3-enedioate <=> 2,4-Dihydroxyhept-2-enedioate. 2-Oxohept-3-enedioate + H2O <=> 2,4-Dihydroxyhept-2-enedioate (R04132, EC 4.2.1.-). Catalysed by 2-oxo-hept-3-ene-1,7-dioate hydratase: JTE88_07375.
  Molybdoenzyme molybdenum cofactor <=> Guanylyl molybdenum cofactor. Molybdoenzyme molybdenum cofactor + GTP <=> Guanylyl molybdenum cofactor + Diphosphate (R11581, EC 2.7.7.77). Catalysed by molybdenum cofactor guanylyltransferase: JTE88_06365.
  Propanoate <=> Propanoyl phosphate. ATP + Propanoate <=> ADP + Propanoyl phosphate (R01353, EC 2.7.2.1). Catalysed by acetate kinase: JTE88_06710.
  D-Tagatose 6-phosphate <=> D-Tagatose 1,6-bisphosphate. D-Tagatose 6-phosphate + ATP <=> D-Tagatose 1,6-bisphosphate + ADP (R03236, EC 2.7.1.11). Catalysed by 6-phosphofructokinase 1: JTE88_06495.
  D-Tagatose 6-phosphate <=> D-Tagatose 1,6-bisphosphate. CTP + D-Tagatose 6-phosphate <=> CDP + D-Tagatose 1,6-bisphosphate (R03237, EC 2.7.1.11). Catalysed by 6-phosphofructokinase 1: JTE88_06495.
  D-Tagatose 6-phosphate <=> D-Tagatose 1,6-bisphosphate. UTP + D-Tagatose 6-phosphate <=> UDP + D-Tagatose 1,6-bisphosphate (R03238, EC 2.7.1.11). Catalysed by 6-phosphofructokinase 1: JTE88_06495.
  D-Tagatose 6-phosphate <=> D-Tagatose 1,6-bisphosphate. ITP + D-Tagatose 6-phosphate <=> IDP + D-Tagatose 1,6-bisphosphate (R03239, EC 2.7.1.11). Catalysed by 6-phosphofructokinase 1: JTE88_06495.
  Glycerone <=> Glycerone phosphate. Phosphoenolpyruvate + Glycerone <=> Pyruvate + Glycerone phosphate (R01012, EC 2.7.1.121). Catalysed by phosphoenolpyruvate---glycerone phosphotransferase subunit DhaL: dhaL (JTE88_02760); phosphoenolpyruvate---glycerone phosphotransferase subunit DhaM: dhaM (JTE88_05720).
  L-Glutamate 5-semialdehyde <=> L-Glutamate. L-Glutamate 5-semialdehyde + NAD+ + H2O <=> L-Glutamate + NADH + H+ (R00245, EC 1.2.1.88). Catalysed by RHH-type transcriptional regulator, proline utilization regulon repressor / proline dehydrogenase / delta 1-pyrroline-5-carboxylate dehydrogenase: JTE88_05190.
  Lactose <=> alpha-D-Glucose + D-Galactose. Lactose + H2O <=> alpha-D-Glucose + D-Galactose (R01678, EC 3.2.1.23). Catalysed by beta-galactosidase: JTE88_00060, JTE88_00985.
  sn-Glycerol 3-phosphate <=> Glycerol. sn-Glycerol 3-phosphate + H2O <=> Glycerol + Orthophosphate (R00841, EC 3.1.3.21). Catalysed by glycerol-1-phosphatase: JTE88_04840.
  sn-Glycerol 3-phosphate <=> Glycerol. ATP + Glycerol <=> ADP + sn-Glycerol 3-phosphate (R00847, EC 2.7.1.30). Catalysed by glycerol kinase: glpK (JTE88_01310).
  sn-Glycerol 3-phosphate <=> Glycerone phosphate. sn-Glycerol 3-phosphate + FAD <=> Glycerone phosphate + FADH2 (R00848, EC 1.1.5.3). Catalysed by glycerol-3-phosphate dehydrogenase: glpA (JTE88_01335); glycerol-3-phosphate dehydrogenase subunit B: glpB (JTE88_01330).
  N-Acetyl-D-glucosamine 6-phosphate <=> D-Glucosamine 6-phosphate. N-Acetyl-D-glucosamine 6-phosphate + H2O <=> D-Glucosamine 6-phosphate + Acetate (R02059, EC 3.5.1.25). Catalysed by N-acetylglucosamine-6-phosphate deacetylase: JTE88_01620.
  N-Acetyl-D-glucosamine 6-phosphate <=> N-Acetyl-D-mannosamine 6-phosphate (R02087, EC 5.1.3.9). Catalysed by N-acylglucosamine-6-phosphate 2-epimerase: JTE88_01610.
  Globotriaosylceramide <=> Globoside. H2O + Globoside <=> N-Acetyl-D-galactosamine + Globotriaosylceramide (R05963, EC 3.2.1.52). Catalysed by hexosaminidase: JTE88_00745, JTE88_03520.
  GM3 <=> GM2. GM2 + H2O <=> GM3 + N-Acetyl-D-galactosamine (R06004, EC 3.2.1.52). Catalysed by hexosaminidase: JTE88_00745, JTE88_03520.
  CDP-diacylglycerol <=> Phosphatidylglycerophosphate. CDP-diacylglycerol + sn-Glycerol 3-phosphate <=> CMP + Phosphatidylglycerophosphate (R01801, EC 2.7.8.5). Catalysed by CDP-diacylglycerol---glycerol-3-phosphate 3-phosphatidyltransferase: pgsA (JTE88_03170).
  Cardiolipin <=> Phosphatidylglycerol. 2 Phosphatidylglycerol <=> Cardiolipin + Glycerol (R07390, EC 2.7.8.-). Catalysed by cardiolipin synthase A/B: JTE88_02170.
  D-Glucose 6-phosphate <=> D-Glucose. ATP + D-Glucose <=> ADP + D-Glucose 6-phosphate (R00299, EC 2.7.1.2). Catalysed by glucokinase: JTE88_00260, JTE88_01605.
  D-Glucose 6-phosphate <=> D-Fructose 6-phosphate (R00771, EC 5.3.1.9). Catalysed by glucose-6-phosphate isomerase: pgi.
  D-Glucose 6-phosphate <=> 1D-myo-Inositol 3-phosphate (R07324, EC 5.5.1.4). Catalysed by myo-inositol-1-phosphate synthase: JTE88_00915.
  Lactosylceramide <=> Glucosylceramide. Lactosylceramide + H2O <=> Glucosylceramide + D-Galactose (R03355, EC 3.2.1.23). Catalysed by beta-galactosidase: JTE88_00060, JTE88_00985.
  Lactosylceramide sulfate <=> Gangliotriaosylceramide-II3 sulfate. Gangliotriaosylceramide-II3 sulfate + H2O <=> Lactosylceramide sulfate + N-Acetyl-D-galactosamine (R12963, EC 3.2.1.52). Catalysed by hexosaminidase: JTE88_00745, JTE88_03520.
  Cys-Gly <=> Glycine + L-Cysteine. Cys-Gly + H2O <=> L-Cysteine + Glycine (R00899, EC 3.4.11.1, 3.4.11.2). Catalysed by leucyl aminopeptidase: JTE88_03780; aminopeptidase N: pepN (JTE88_02370), pepN (JTE88_04385).
  R-S-Cysteinylglycine <=> S-Substituted L-cysteine. R-S-Cysteinylglycine + H2O <=> S-Substituted L-cysteine + Glycine (R04951, EC 3.4.11.1, 3.4.11.2). Catalysed by leucyl aminopeptidase: JTE88_03780; aminopeptidase N: pepN.
  L-Asparagine <=> L-Aspartate. ATP + L-Aspartate + L-Glutamine + H2O <=> AMP + Diphosphate + L-Asparagine + L-Glutamate (R00578, EC 6.3.5.4). Catalysed by asparagine synthase (glutamine-hydrolysing): JTE88_03645.
  ITP <=> IMP. ITP + H2O <=> IMP + Diphosphate (R00720, EC 3.6.1.66). Catalysed by XTP/dITP diphosphohydrolase: rdgB.
  ITP <=> IDP. ATP + IDP <=> ADP + ITP (R00722, EC 2.7.4.6). Catalysed by nucleoside-diphosphate kinase: ndk.
  Deoxycytidine <=> dCMP. dCMP + H2O <=> Deoxycytidine + Orthophosphate (R01664, EC 3.1.3.5). Catalysed by 5'-nucleotidase: JTE88_05985; 5'-nucleotidase: JTE88_06145; 5'-nucleotidase / UDP-sugar diphosphatase: JTE88_00105.
  (R)-S-Lactoylglutathione <=> (R)-Lactate. (R)-S-Lactoylglutathione + H2O <=> Glutathione + (R)-Lactate (R01736, EC 3.1.2.6). Catalysed by hydroxyacylglutathione hydrolase: JTE88_04180.
  Nicotinamide-beta-riboside <=> Nicotinamide. Nicotinamide-beta-riboside + Orthophosphate <=> Nicotinamide + alpha-D-Ribose 1-phosphate (R02294, EC 2.4.2.1). Catalysed by purine-nucleoside phosphorylase: JTE88_06380; purine-nucleoside phosphorylase: JTE88_05165.
  Nicotinamide-beta-riboside <=> Nicotinamide D-ribonucleotide. Nicotinamide D-ribonucleotide + H2O <=> Nicotinamide-beta-riboside + Orthophosphate (R02323, EC 3.1.3.5). Catalysed by 5'-nucleotidase: JTE88_05985; 5'-nucleotidase: JTE88_06145; 5'-nucleotidase / UDP-sugar diphosphatase: JTE88_00105.
  Nicotinamide D-ribonucleotide <=> NAD+. NAD+ + H2O <=> AMP + Nicotinamide D-ribonucleotide (R00103, EC 3.6.1.22). Catalysed by NAD+ diphosphatase: nudC.
  Nicotinamide D-ribonucleotide <=> Nicotinate D-ribonucleotide. Nicotinamide D-ribonucleotide + H2O <=> Nicotinate D-ribonucleotide + Ammonia (R02322, EC 3.5.1.42). Catalysed by nicotinamide-nucleotide amidase: JTE88_03175.
  Deoxycytidine <=> Deoxyuridine. Deoxycytidine + H2O <=> Deoxyuridine + Ammonia (R02485, EC 3.5.4.5). Catalysed by cytidine deaminase: JTE88_06405.
  Deoxyuridine <=> dUMP. ATP + Deoxyuridine <=> ADP + dUMP (R02099, EC 2.7.1.21). Catalysed by thymidine kinase: JTE88_03910.
  Deoxyuridine <=> dUMP. dUMP + H2O <=> Deoxyuridine + Orthophosphate (R02102, EC 3.1.3.5). Catalysed by 5'-nucleotidase: JTE88_05985; 5'-nucleotidase: JTE88_06145; 5'-nucleotidase / UDP-sugar diphosphatase: JTE88_00105.
  Deoxyuridine <=> Uracil. Deoxyuridine + Orthophosphate <=> Uracil + 2-Deoxy-D-ribose 1-phosphate (R02484, EC 2.4.2.4, 2.4.2.1). Catalysed by thymidine phosphorylase: JTE88_06400; purine-nucleoside phosphorylase: JTE88_06380; purine-nucleoside phosphorylase: JTE88_05165.
  beta-D-Fructose 6-phosphate <=> alpha-D-Glucose 6-phosphate. alpha-D-Glucose 6-phosphate <=> beta-D-Fructose 6-phosphate (R02740, EC 5.3.1.9). Catalysed by glucose-6-phosphate isomerase: pgi.
  2-Deoxy-D-ribose 5-phosphate <=> D-Glyceraldehyde 3-phosphate. 2-Deoxy-D-ribose 5-phosphate <=> D-Glyceraldehyde 3-phosphate + Acetaldehyde (R01066, EC 4.1.2.4). Catalysed by deoxyribose-phosphate aldolase: JTE88_06390.
  2-Deoxy-D-ribose 5-phosphate <=> Deoxyribose. 2-Deoxy-D-ribose 5-phosphate + ADP <=> Deoxyribose + ATP (R02750, EC 2.7.1.229). Catalysed by deoxyribokinase: rbsK (JTE88_08505).
  UDP-N-acetylmuramoyl-L-alanine <=> UDP-N-acetylmuramoyl-L-alanyl-D-glutamate. ATP + UDP-N-acetylmuramoyl-L-alanine + D-Glutamate <=> ADP + Orthophosphate + UDP-N-acetylmuramoyl-L-alanyl-D-glutamate (R02783, EC 6.3.2.9). Catalysed by UDP-N-acetylmuramoylalanine--D-glutamate ligase: murD (JTE88_03305).
  UDP-N-acetylmuramoyl-L-alanyl-gamma-D-glutamyl-L-lysine <=> UDPMurNAc(oyl-L-Ala-D-gamma-Glu-L-Lys-D-Ala-D-Ala). ATP + UDP-N-acetylmuramoyl-L-alanyl-gamma-D-glutamyl-L-lysine + D-Alanyl-D-alanine <=> ADP + Orthophosphate + UDPMurNAc(oyl-L-Ala-D-gamma-Glu-L-Lys-D-Ala-D-Ala) (R04573, EC 6.3.2.10). Catalysed by UDP-N-acetylmuramoyl-tripeptide--D-alanyl-D-alanine ligase: JTE88_03295.
  UDPMurNAc(oyl-L-Ala-D-gamma-Glu-L-Lys-D-Ala-D-Ala) <=> MurAc(oyl-L-Ala-D-gamma-Glu-L-Lys-D-Ala-D-Ala)-diphospho-undecaprenol. UDPMurNAc(oyl-L-Ala-D-gamma-Glu-L-Lys-D-Ala-D-Ala) + di-trans,poly-cis-Undecaprenyl phosphate <=> UMP + MurAc(oyl-L-Ala-D-gamma-Glu-L-Lys-D-Ala-D-Ala)-diphospho-undecaprenol (R05629, EC 2.7.8.13). Catalysed by phospho-N-acetylmuramoyl-pentapeptide-transferase: JTE88_03300.
  MurAc(oyl-L-Ala-D-gamma-Glu-L-Lys-D-Ala-D-Ala)-diphospho-undecaprenol <=> Undecaprenyl-diphospho-N-acetylmuramoyl-(N-acetylglucosamine)-L-alanyl-gamma-D-glutamyl-L-lysyl-D-alanyl-D-alanine. MurAc(oyl-L-Ala-D-gamma-Glu-L-Lys-D-Ala-D-Ala)-diphospho-undecaprenol + UDP-N-acetyl-alpha-D-glucosamine <=> Undecaprenyl-diphospho-N-acetylmuramoyl-(N-acetylglucosamine)-L-alanyl-gamma-D-glutamyl-L-lysyl-D-alanyl-D-alanine + UDP (R05662, EC 2.4.1.227). Catalysed by UDP-N-acetylglucosamine--N-acetylmuramyl-(pentapeptide) pyrophosphoryl-undecaprenol N-acetylglucosamine transferase: JTE88_03315.
  Undecaprenyl-diphospho-N-acetylmuramoyl-(N-acetylglucosamine)-L-alanyl-gamma-D-glutamyl-L-lysyl-D-alanyl-D-alanine <=> Undecaprenyl-diphospho-N-acetylmuramoyl-(N-acetylglucosamine)-L-alanyl-D-isoglutaminyl-L-lysyl-D-alanyl-D-alanine. ATP + Undecaprenyl-diphospho-N-acetylmuramoyl-(N-acetylglucosamine)-L-alanyl-gamma-D-glutamyl-L-lysyl-D-alanyl-D-alanine + Ammonia <=> ADP + Orthophosphate + Undecaprenyl-diphospho-N-acetylmuramoyl-(N-acetylglucosamine)-L-alanyl-D-isoglutaminyl-L-lysyl-D-alanyl-D-alanine (R05030, EC 6.3.5.13). Catalysed by lipid II isoglutaminyl synthase (glutamine-hydrolysing): JTE88_08780; lipid II isoglutaminyl synthase (glutamine-hydrolysing): JTE88_08775.
  Undecaprenyl-diphospho-N-acetylmuramoyl-(N-acetylglucosamine)-L-alanyl-gamma-D-glutamyl-L-lysyl-D-alanyl-D-alanine <=> Undecaprenyl-diphospho-N-acetylmuramoyl-(N-acetylglucosamine)-L-alanyl-gamma-D-glutamyl-L-lysyl-(L-alanyl)-D-alanyl-D-alanine. L-Alanyl-tRNA + Undecaprenyl-diphospho-N-acetylmuramoyl-(N-acetylglucosamine)-L-alanyl-gamma-D-glutamyl-L-lysyl-D-alanyl-D-alanine <=> tRNA(Ala) + Undecaprenyl-diphospho-N-acetylmuramoyl-(N-acetylglucosamine)-L-alanyl-gamma-D-glutamyl-L-lysyl-(L-alanyl)-D-alanyl-D-alanine (R08779, EC 2.3.2.10). Catalysed by serine/alanine adding enzyme: JTE88_00775.
  XTP <=> Xanthosine 5'-phosphate. XTP + H2O <=> Xanthosine 5'-phosphate + Diphosphate (R02720, EC 3.6.1.66). Catalysed by XTP/dITP diphosphohydrolase: rdgB.
  Pantetheine <=> Pantetheine 4'-phosphate. ATP + Pantetheine <=> ADP + Pantetheine 4'-phosphate (R02971, EC 2.7.1.33). Catalysed by type I pantothenate kinase: JTE88_06855.
  3-Mercaptolactate <=> Mercaptopyruvate. 3-Mercaptolactate + NAD+ <=> Mercaptopyruvate + NADH + H+ (R03104, EC 1.1.1.27). Catalysed by L-lactate dehydrogenase: JTE88_07370.
  UDP-N-acetylmuramoyl-L-alanine <=> UDP-N-acetylmuramate. ATP + UDP-N-acetylmuramate + L-Alanine <=> ADP + Orthophosphate + UDP-N-acetylmuramoyl-L-alanine (R03193, EC 6.3.2.8). Catalysed by UDP-N-acetylmuramate--alanine ligase: JTE88_03320.
  Carbamate <=> Carbamoyl phosphate. ATP + Carbamate <=> ADP + Carbamoyl phosphate (R01395, EC 6.3.5.5). Catalysed by carbamoyl-phosphate synthase large subunit: carB.
  D-Allose 6-phosphate <=> D-Allulose 6-phosphate (R09030, EC 5.3.1.6). Catalysed by ribose 5-phosphate isomerase B: JTE88_02390.
  L-Selenocysteine <=> L-Alanine + Hydrogen selenide. L-Selenocysteine + Reduced acceptor <=> Hydrogen selenide + L-Alanine + Acceptor (R03599, EC 4.4.1.16). Catalysed by cysteine desulfurase / selenocysteine lyase: JTE88_04765.
  Glutaminyl-tRNA <=> L-Glutamyl-tRNA(Gln). Glutaminyl-tRNA + L-Glutamate + Orthophosphate + ADP <=> L-Glutamyl-tRNA(Gln) + L-Glutamine + ATP + H2O (R03905, EC 6.3.5.7). Catalysed by aspartyl-tRNA(Asn)/glutamyl-tRNA(Gln) amidotransferase subunit A: gatA (JTE88_02180); aspartyl-tRNA(Asn)/glutamyl-tRNA(Gln) amidotransferase subunit B: gatB (JTE88_02185); aspartyl-tRNA(Asn)/glutamyl-tRNA(Gln) amidotransferase subunit C: gatC (JTE88_02175).
  Globoside <=> alpha-D-Galactosyl-(1->4)-beta-D-galactosyl-(1->4)-beta-D-glucosyl-(1<->1)-ceramide. alpha-D-Galactosyl-(1->4)-beta-D-galactosyl-(1->4)-beta-D-glucosyl-(1<->1)-ceramide + N-Acetyl-D-galactosamine <=> Globoside + H2O (R04184, EC 3.2.1.52). Catalysed by hexosaminidase: JTE88_00745, JTE88_03520.
  N-Acetyl-D-galactosaminyl-(N-acetylneuraminyl)-D-galactosyl-D-glucosylceramide <=> GM3. N-Acetyl-D-galactosaminyl-(N-acetylneuraminyl)-D-galactosyl-D-glucosylceramide + H2O <=> GM3 + N-Acetyl-D-galactosamine (R04586, EC 3.2.1.52). Catalysed by hexosaminidase: JTE88_00745, JTE88_03520.
  GM3 <=> Lactosylceramide. Lactosylceramide + N-Acetylneuraminate <=> GM3 + H2O (R03491, EC 3.2.1.18). Catalysed by sialidase-1: JTE88_00110, JTE88_01305, JTE88_08530.
  Phenylpropanoate <=> cis-3-(Carboxy-ethyl)-3,5-cyclo-hexadiene-1,2-diol. Phenylpropanoate + Oxygen + NADH + H+ <=> cis-3-(Carboxy-ethyl)-3,5-cyclo-hexadiene-1,2-diol + NAD+ (R06782, EC 1.14.12.19). Catalysed by 3-phenylpropionate/trans-cinnamate dioxygenase ferredoxin component: JTE88_04775.
  L-Selenomethionine <=> Selenomethionyl-tRNA(Met). ATP + L-Selenomethionine + tRNA(Met) <=> AMP + Diphosphate + Selenomethionyl-tRNA(Met) (R04773, EC 6.1.1.10). Catalysed by methionyl-tRNA synthetase: JTE88_07865.
  GA2 <=> Lactosylceramide. GA2 + H2O <=> Lactosylceramide + N-Acetyl-D-galactosamine (R03492, EC 3.2.1.52). Catalysed by hexosaminidase: JTE88_00745, JTE88_03520.
  1D-chiro-Inositol <=> 1-Keto-D-chiro-inositol. 1D-chiro-Inositol + NAD+ <=> 1-Keto-D-chiro-inositol + NADH + H+ (R09951, EC 1.1.1.369). Catalysed by myo-inositol 2-dehydrogenase / D-chiro-inositol 1-dehydrogenase: iolG.
  (S)-2-Aminobutanoate <=> 2-Oxobutanoate. (S)-2-Aminobutanoate + 2-Oxoglutarate <=> 2-Oxobutanoate + L-Glutamate (R10991, EC 2.6.1.42). Catalysed by branched-chain amino acid aminotransferase: JTE88_02230.

Other genes on the map:
  atpB (JTE88_01770): F0F1 ATP synthase subunit [K02108]
  atpF (JTE88_01780): F0F1 ATP synthase subunit [K02109]
  atpE (JTE88_01775): ATP synthase F0 subunit [K02110]
  JTE88_01790: F0F1 ATP synthase subunit alpha [K02111; EC 7.1.2.2, 7.2.2.1]
  atpD (JTE88_01800): F0F1 ATP synthase subunit beta [K02112; EC 7.1.2.2, 7.2.2.1]
  JTE88_01785: F0F1 ATP synthase subunit delta [K02113]
  atpC (JTE88_01805): ATP synthase F1 subunit epsilon [K02114]
  JTE88_01795: F0F1 ATP synthase subunit gamma [K02115]
  JTE88_01615: glucosamine-6-phosphate deaminase [K02564; EC 3.5.99.6]
  JTE88_03285: penicillin-binding protein 2 [K03587; EC 3.4.16.4]
  JTE88_05975: NAD(P)/FAD-dependent oxidoreductase [K03885; EC 1.6.5.9]
  JTE88_00425: penicillin-binding protein [K05364]
  dacB (JTE88_01235): D-alanyl-D-alanine carboxypeptidase/D-alanyl-D-alanine-endopeptidase [K07259; EC 3.4.16.4, 3.4.21.-]
  JTE88_00150: AGE family epimerase/isomerase [K18479; EC 5.3.1.31]

Name of this pathway: Metabolic pathways - Arcanobacterium phocisimile
KEGG pathway apho01100

Modules complete in this genome:
  Cysteine biosynthesis, serine => cysteine (M00021)
  C10-C20 isoprenoid biosynthesis, bacteria (M00364)
  C10-C20 isoprenoid biosynthesis, archaea (M00365)
  Adenine ribonucleotide biosynthesis, IMP => ADP,ATP (M00049)
  Guanine ribonucleotide biosynthesis, IMP => GDP,GTP (M00050)
  Deoxyribonucleotide biosynthesis, ADP/GDP/CDP/UDP => dATP/dGTP/dCTP/dUTP (M00053)
  beta-Oxidation, acyl-CoA synthesis (M00086)
  C1-unit interconversion, prokaryotes (M00140)
  NADH:quinone oxidoreductase, prokaryotes (M00144)
  Citrate cycle, first carbon oxidation, oxaloacetate => 2-oxoglutarate (M00010)
  Citrate cycle, second carbon oxidation, 2-oxoglutarate => oxaloacetate (M00011)
  Glycolysis, core module involving three-carbon compounds (M00002)
  PRPP biosynthesis, ribose-5P => PRPP (M00005)
  Glycolysis (Embden-Meyerhof pathway), glucose => pyruvate (M00001)
  Pentose phosphate pathway, non-oxidative phase, fructose-6P => ribose-5P (M00007)
  Citrate cycle (TCA cycle, Krebs cycle) (M00009)
  Coenzyme A biosynthesis, pantothenate => CoA (M00120)
  C5 isoprenoid biosynthesis, non-mevalonate pathway (M00096)
  Galactose degradation, Leloir pathway, galactose => alpha-D-glucose-1P (M00632)
  UDP-Gal biosynthesis, Gal => UDP-Gal (M00554)
  F-type ATPase, prokaryotes and chloroplasts (M00157)
  Phosphate acetyltransferase-acetate kinase pathway, acetyl-CoA => acetate (M00579)
  Pyruvate oxidation, pyruvate => acetyl-CoA (M00307)
  dTDP-L-Rha biosynthesis, Glc-1P => dTDP-L-Rha (M00793)
  Lipoic acid biosynthesis, plants and bacteria, octanoyl-ACP => dihydrolipoyl-E2/H (M00881)
  Proline degradation, proline => glutamate (M00970)
  UDP-GlcNAc biosynthesis, prokaryotes, Fru-6P => UDP-GlcNAc (M00909)
  Pyridoxal phosphate biosynthesis, R5P + glyceraldehyde-3P + glutamine => pyridoxal-P (M00916)
  UDP-MurNAc biosynthesis, Fru-6P => UDP-MurNAc (M00995)
  GDP-Man biosynthesis, Fru-6P => GDP-Man (M01000)

Related pathways:
  Glycolysis / Gluconeogenesis; Citrate cycle (TCA cycle); Pentose phosphate pathway; Fructose and mannose metabolism; Galactose metabolism; Fatty acid biosynthesis; Ubiquinone and other terpenoid-quinone biosynthesis; Oxidative phosphorylation; Arginine biosynthesis; Purine metabolism; Pyrimidine metabolism; Alanine, aspartate and glutamate metabolism; Glycine, serine and threonine metabolism; Cysteine and methionine metabolism; Valine, leucine and isoleucine degradation; Valine, leucine and isoleucine biosynthesis; Lysine biosynthesis; Arginine and proline metabolism; Tyrosine metabolism; Phenylalanine metabolism; Tryptophan metabolism; Phenylalanine, tyrosine and tryptophan biosynthesis; beta-Alanine metabolism; Taurine and hypotaurine metabolism; Selenocompound metabolism; D-Amino acid metabolism; Glutathione metabolism; Starch and sucrose metabolism; Other glycan degradation; Amino sugar and nucleotide sugar metabolism; Streptomycin biosynthesis; Polyketide sugar unit biosynthesis; Acarbose and validamycin biosynthesis; O-Antigen nucleotide sugar biosynthesis; O-Antigen repeat unit biosynthesis; Exopolysaccharide biosynthesis; Peptidoglycan biosynthesis; Teichoic acid biosynthesis; Glycerolipid metabolism; Inositol phosphate metabolism; Glycerophospholipid metabolism; Arabinogalactan biosynthesis - Mycobacterium; Sphingolipid metabolism; Pyruvate metabolism; Glyoxylate and dicarboxylate metabolism; Propanoate metabolism; Butanoate metabolism; One carbon pool by folate; Methane metabolism; Carbon fixation by Calvin cycle; Other carbon fixation pathways; Thiamine metabolism; Riboflavin metabolism; Nicotinate and nicotinamide metabolism; Pantothenate and CoA biosynthesis; Lipoic acid metabolism; Folate biosynthesis; Porphyrin metabolism; Terpenoid backbone biosynthesis; Carotenoid biosynthesis; Nitrogen metabolism; Sulfur metabolism; Biosynthesis of unsaturated fatty acids
